# Cardiolipin Biosynthesis CL(a-13:0/i-17:0/i-17:0/i-20:0) (SMP0047080, PW047986)

Organism: Homo sapiens
Category: Disease

## Description
Cardiolipin (CL) is an important component of the inner mitochondrial membrane where it constitutes about 20% of the total lipid composition. It is essential for the optimal function of numerous enzymes that are involved in mitochondrial energy metabolism. (Wikipedia) Cardiolipin biosynthesis occurs mainly in the mitochondria, but there also exists an alternative synthesis route for CDP-diacylglycerol that takes place in the endoplasmic reticulum. This second route may supplement this pathway. All membrane-localized enzymes are coloured dark green in the image. First, dihydroxyacetone phosphate (or glycerone phosphate) from glycolysis is used by the cytosolic enzyme glycerol-3-phosphate dehydrogenase [NAD(+)] to synthesize sn-glycerol 3-phosphate. Second, the mitochondrial outer membrane enzyme glycerol-3-phosphate acyltransferase esterifies an acyl-group to the sn-1 position of sn-glycerol 3-phosphate to form 1-acyl-sn-glycerol 3-phosphate (lysophosphatidic acid or LPA). Third, the enzyme 1-acyl-sn-glycerol-3-phosphate acyltransferase converts LPA into phosphatidic acid (PA or 1,2-diacyl-sn-glycerol 3-phosphate) by esterifying an acyl-group to the sn-2 position of the glycerol backbone. PA is then transferred to the inner mitochondrial membrane to continue cardiolipin synthesis. Fourth, magnesium-dependent phosphatidate cytidylyltransferase catalyzes the conversion of PA into CDP-diacylglycerol. Fifth, CDP-diacylglycerol--glycerol-3-phosphate 3-phosphatidyltransferase synthesizes phosphatidylglycerophosphate (PGP). Sixth, phosphatidylglycerophosphatase and protein-tyrosine phosphatase dephosphorylates PGP to form phosphatidylglycerol (PG). Last, cardiolipin synthase catalyzes the synthesis of cardiolipin by transferring a phosphatidyl group from a second CDP-diacylglycerol to PG. It requires a divalent metal cation cofactor. Newly synthesized cardiolipins undergo remodeling, a process carried out by the enzyme tafazzin. A mutated tafazzin gene disrupts this post-synthetic remodeling and causes Barth syndrome (BTHS), an X-linked human disease (PMID: 16973164). BTHS patients seem to lack acyl specificity and consequently, many potential cardiolipin species can exist (PMID: 16226238).

## Reactions
1. NADH + Dihydroxyacetone phosphate + Hydrogen Ion => NAD + Glycerol 3-phosphate; enzyme: Glycerol-3-phosphate dehydrogenase [NAD(+)], cytoplasmic (GPD1)
2. Anteisotridecanoyl-CoA + Glycerol 3-phosphate => Coenzyme A + LPA(a-13:0/0:0); enzyme: Glycerol-3-phosphate acyltransferase 1, mitochondrial (GPAM)
3. Isoheptadecanoyl-CoA + LPA(a-13:0/0:0) => Coenzyme A + PA(a-13:0/i-17:0); enzyme: 1-acyl-sn-glycerol-3-phosphate acyltransferase epsilon (AGPAT5)
4. Cytidine triphosphate + PA(a-13:0/i-17:0) => CDP-DG(a-13:0/i-17:0) + Pyrophosphate; enzyme: Phosphatidate cytidylyltransferase 2 (CDS2); EC 2.7.7.41
5. CDP-DG(a-13:0/i-17:0) + Glycerol 3-phosphate => Cytidine monophosphate + PGP(a-13:0/i-17:0); enzyme: CDP-diacylglycerol--glycerol-3-phosphate 3-phosphatidyltransferase, mitochondrial (PGS1); EC 2.7.8.5
6. Water + PGP(a-13:0/i-17:0) => Phosphate + PG(a-13:0/i-17:0); enzyme: Phosphatidylglycerophosphatase and protein-tyrosine phosphatase 1 (PTPMT1)
7. CDP-DG(i-17:0/i-20:0) + PG(a-13:0/i-17:0) => Cytidine monophosphate + CL(a-13:0/i-17:0/i-17:0/i-20:0); enzyme: Cardiolipin synthase (CRLS1)

## Linked pathways
Glycolysis via Dihydroxyacetone phosphate

## Proteins
Phosphatidate cytidylyltransferase 2 (CDS2, O95674); Cardiolipin synthase (CRLS1, Q9UJA2); CDP-diacylglycerol--glycerol-3-phosphate 3-phosphatidyltransferase, mitochondrial (PGS1, Q32NB8); Glycerol-3-phosphate acyltransferase 1, mitochondrial (GPAM, Q9HCL2); Glycerol-3-phosphate dehydrogenase [NAD(+)], cytoplasmic (GPD1, P21695); Phosphatidylglycerophosphatase and protein-tyrosine phosphatase 1 (PTPMT1, Q8WUK0); 1-acyl-sn-glycerol-3-phosphate acyltransferase epsilon (AGPAT5, Q9NUQ2)

## Metabolites
Anteisotridecanoyl-CoA; CDP-DG(a-13:0/i-17:0); CDP-DG(i-17:0/i-20:0); CL(a-13:0/i-17:0/i-17:0/i-20:0); Coenzyme A; Cytidine monophosphate; Cytidine triphosphate; Dihydroxyacetone phosphate; Glycerol 3-phosphate; Hydrogen Ion; Isoheptadecanoyl-CoA; LPA(a-13:0/0:0); NAD; NADH; PA(a-13:0/i-17:0); PG(a-13:0/i-17:0); PGP(a-13:0/i-17:0); Phosphate; Pyrophosphate; Water

## References
PMID 16678169, PMID 21173190, PMID 22409430, PMID 18238778, PMID 16460752, PMID 24549054, PMID 7772607, PMID 14702039, PMID 17974005